Pyruvate metabolism in Saccharomyces cerevisiae S288C
Subsystem of UWOPS05-227.2 (cdanielmachado/yeast_36_strains), a genome-scale metabolic model of Saccharomyces cerevisiae S288C. It holds 19 reactions and 23 genes.
The model file names no subsystems; reactions are grouped by the subsystem or pathway that their identifiers have in BiGG, VMH, KEGG or MetaCyc, so a group may be only a fragment of its pathway.

reaction | equation | compartment | EC | gene rule | PMID
ACS: Acetyl-CoA synthetase | Acetate + ATP + CoA => Acetyl-CoA + AMP + Diphosphate | cytosol | 6.2.1.1 | ACS2 | -
ACSp: Acetyl CoA synthetase | Acetate + ATP + CoA => Acetyl-CoA + AMP + Diphosphate | peroxisome/glyoxysome | 6.2.1.1 | ACS1 | -
ALATA_Lm: L alanine transaminase  mitochondrial | 2-Oxoglutarate + L-Alanine <=> L-Glutamate + Pyruvate | mitochondria | 2.6.1.2 | ALT1 | -
ALCD2irm: Alcohol dehydrogenase  reverse rxn  acetaldehyde   ethanol   mitochondrial | Acetaldehyde + H+ + NADH => Ethanol + NAD+ | mitochondria | 1.1.1.1, 1.1.1.71 | ADH3 | -
ALDD2ym: Aldehyde dehydrogenase  acetylaldehyde  NADP   mitochondrial | Acetaldehyde + H2O + NADP+ => Acetate + 2 H+ + NADPH | mitochondria | 1.2.1.-, 1.2.1.4, 1.2.1.5 | ALD5 or ALD4 | -
ACSm: Acetyl CoA synthetase | Acetate + ATP + CoA => Acetyl-CoA + AMP + Diphosphate | mitochondria | 6.2.1.1 | ACS1 | -
ACOAHim: Acetyl CoA hydrolase  mitochondrial  irreversible | Acetyl-CoA + H2O => Acetate + CoA + H+ | mitochondria | 3.1.2.1 | ACH1 | -
HCITSm: Homocitrate synthase | Acetyl-CoA + 2-Oxoglutarate + H2O => CoA + H+ + 2 Hydroxybutane 1 2 4 tricarboxylate | mitochondria | - | - | -
GLYOXm: Hydroxyacylglutathione hydrolase  mitochondrial | H2O + (R)-S-Lactoylglutathione => Reduced glutathione + H+ + D-Lactate | mitochondria | 3.1.2.6 | GLO4 | -
D_LACDm: D lactate dehydrogenase  mitochondrial | 2 Ferricytochrome c C42H52FeN8O6S2 + D-Lactate => 2 Ferrocytochrome c C42H53FeN8O6S2 + Pyruvate | mitochondria | - | (CYC1 and DLD2) or (CYC7 and DLD2) | -
HCITSn: Homocitrate synthase | Acetyl-CoA + 2-Oxoglutarate + H2O => CoA + H+ + 2 Hydroxybutane 1 2 4 tricarboxylate | nucleus | - | LYS21 or LYS20 | -
L_LACD2cm: L Lactate dehydrogenase  cytosolicmitochondrial | 2 Ferricytochrome c C42H52FeN8O6S2 [mitochondria] + L-Lactate [cytosol] => 2 Ferrocytochrome c C42H53FeN8O6S2 [mitochondria] + Pyruvate [cytosol] | several | - | (CYB2 and CYC7) or (CYB2 and CYC1) | -
PYRDC: Pyruvate decarboxylase | H+ + Pyruvate => Acetaldehyde + CO2 | cytosol | 4.1.1.1 | PDC5 or PDC6 or PDC1 | -
ALCD2ir: Alcohol dehydrogenase  reverse rxn  acetaldehyde   ethanol | Acetaldehyde + H+ + NADH => Ethanol + NAD+ | cytosol | 1.1.1.1, 1.1.1.71 | ADH4 or ADH1 or ADH5 | -
ALCD2x_copy1: Alcohol dehydrogenase (ethanol) | Ethanol + NAD+ => Acetaldehyde + H+ + NADH | cytosol | 1.1.1.1, 1.1.1.71 | ADH2 | - Closed in the default model.
ALCD2x_copy2: Alcohol dehydrogenase (ethanol) | Ethanol + NAD+ <=> Acetaldehyde + H+ + NADH | cytosol | 1.1.1.1, 1.1.1.71 | SFA1 | -
PYRDC2: Pyruvate decarboxylase  acetoin forming | Acetaldehyde + H+ + Pyruvate => R Acetoin + CO2 | cytosol | - | PDC6 or PDC1 or PDC5 | -
ME1m: Malic enzyme  NAD   mitochondrial | L-Malate + NAD+ => CO2 + NADH + Pyruvate | mitochondria | 1.1.1.38, 1.1.1.39 | MAE1 | -
ME2m: Malic enzyme  NADP   mitochondrial | L-Malate + NADP+ => CO2 + NADPH + Pyruvate | mitochondria | 1.1.1.40 | MAE1 | -

Genes: ACH1, ACS2, ACS1, ALT1, ADH2, ADH4, ADH1, ADH5, ADH3, SFA1, ALD5, ALD4, CYC1, DLD2, CYC7, GLO4, LYS21, LYS20, CYB2, MAE1, PDC5, PDC6, PDC1